AGORA2 Salmonella enterica subsp enterica serovar Enteritidis str CHS4: Others
Organism: Salmonella enterica subsp enterica serovar Enteritidis str CHS4
7 reactions and 9 genes.

reaction | equation | compartment | EC | gene rule | PMID
CRNCDH: Carnityl-CoA dehydratse | L-Carnitinyl-CoA <=> crotonobetainyl-CoA + H2O | cytosol | 4.2.1.149 | WP_000004387.1 or SEEECHS4_RS33140 | -
DHBS: 2,3-dihydroxybenzoate adenylate synthase | 2,3-Dihydroxybenzoate + ATP + H+ => (2,3-Dihydroxybenzoyl)adenylate + Diphosphate | cytosol | 2.7.7.58 | SEEECHS4_RS28485 | -
MALDC: Malonate decarboxylase | Malonate + H+ => Acetate + CO2 | cytosol | 4.1.1.89 | WP_000679050.1 and unknown genes | -
PARGIH: Protein arginine iminohydrolase | L-Arginyl-Protein + H2O + H+ <=> Ammonium + Protein L-citrulline | cytosol | - | SEEECHS4_RS28840 | -
PRODTHLOX: NADPH protein-disulfide oxidoreductase | NADP+ + Protein dithiol <=> H+ + NADPH + Protein disulfide | cytosol | - | SEEECHS4_RS27325 | -
TCBO: Tricarballylate oxidase | Ubiquinone-8 + Tricarballylate => cis-Aconitate + Ubiquinol-8 | cytosol | - | SEEECHS4_RS43820 and SEEECHS4_RS43825 | -
TRDOXOX: Peptide-methionine thioredoxin-disulfide S-oxidoreductase | H2O + Peptide-L-methionine + Oxidized thioredoxin <=> Peptide-L-methionine (R)-S-oxide + Reduced thioredoxin | cytosol | - | SEEECHS4_RS39820 | -

Genes: WP_000004387.1, SEEECHS4_RS33140, SEEECHS4_RS28485, WP_000679050.1, SEEECHS4_RS28840, SEEECHS4_RS27325, SEEECHS4_RS43820, SEEECHS4_RS43825, SEEECHS4_RS39820